One subsystem of 155615.5 (emmamglass/PATHGENN), a genome-scale metabolic model of Fusobacterium nucleatum: 6 reactions and 10 genes.
The model file names no subsystems; reactions are grouped by the subsystem or pathway that their identifiers have in BiGG, VMH, KEGG or MetaCyc, so a group may be only a fragment of its pathway.
Gene identifiers with a prefix, such as bpw:WESB_1395, appear to be sequence matches in KEGG and can belong to other species.

1. Hexokinase, EC 2.7.1.1, 2.7.1.2
   D-Glucose + ATP <-> D-glucose-6-phosphate + ADP + H+  (cytosol)
   Genes: bpw:WESB_1395 or myl:C3E77_01360 or fnc:HMPREF0946_00610 or fmo:C4N19_01680

2. Dttp:Alpha-D-Glucose-1-Phosphate Thymidylyltransferase, EC 2.7.7.24
   TTP + Glucose-1-phosphate <-> PPi + dTDPglucose  (cytosol)
   Genes: fhw:RN87_00890

3. Dtdp-Glucose 4,6-Dehydratase, EC 4.2.1.46
   dTDPglucose -> dTDP-4-oxo-6-deoxy-D-glucose + H2O  (cytosol)
   Genes: fnc:HMPREF0946_01277 or fnu:FN1299

4. dTDP-4-dehydro-6-deoxy-D-glucose 3,5-epimerase, EC 5.1.3.13
   dTDP-4-oxo-6-deoxy-D-glucose <-> dTDP-4-oxo-L-rhamnose  (cytosol)
   Genes: fnc:HMPREF0946_01297

5. Dtdp-4-Dehydrorhamnose Reductase, EC 1.1.1.133
   NADPH + H+ + dTDP-4-oxo-L-rhamnose <-> dTDP-rhamnose + NADP  (cytosol)
   Genes: fnt:HMPREF0405_00101

6. myo-Inositol:NAD+ 2-oxidoreductase, EC 1.1.1.18
   L-Inositol + NAD <-> 2-Inosose + NADH + H+  (cytosol)
   Genes: arf:AR1Y2_0317

Subsystem: Streptomycin biosynthesis